Nucleotide interconversion in Salmonella enterica subsp enterica serovar Newport str CVM 4176
Subsystem of AGORA2 Salmonella enterica subsp enterica serovar Newport str CVM 4176, a genome-scale metabolic model of Salmonella enterica subsp enterica serovar Newport str CVM 4176, version 2.01. It holds 84 reactions and 70 genes.

1. 2,3-Cyclic UMP 3-nucleotidohydrolase, EC 3.1.4.16
   2,3-cyclic UMP(1-) + Water → 3-UMP(2-) + proton  (cytosol)
   Genes: WP_000589388.1 or SEEN176_RS48895 or SEEN176_RS27445

2. 2,3-Cyclic CMP 3-nucleotidohydrolase, EC 3.1.4.16
   2,3-Cyclic CMP + Water → 3-cmp + proton  (cytosol)
   Genes: SEEN176_RS48895 or WP_000589388.1 or SEEN176_RS27445

3. 2,3-Cyclic AMP 3-nucleotidohydrolase, EC 3.1.4.16
   2,3-Cyclic AMP + Water → 3-AMP(2-) + proton  (cytosol)
   Genes: SEEN176_RS48895 or WP_000589388.1 or SEEN176_RS27445

4. 2,3-Cyclic GMP 3-nucleotidohydrolase, EC 3.1.4.16
   2,3-Cyclic GMP + Water → 3-GMP + proton  (cytosol)
   Genes: SEEN176_RS27445 or SEEN176_RS48895 or WP_000589388.1

5. Adenylate Kinase, EC 2.7.4.3
   AMP + ATP ⇌ 2 ADP  (cytosol)
   Genes: 859197.3.511_17.peg

6. Adentylate Kinase (GTP), EC 2.7.4.10, 2.7.4.4
   AMP + GTP ⇌ ADP + GDP  (cytosol)
   Genes: 859197.3.511_17.peg

7. Adenylate Cyclase, EC 4.6.1.1
   ATP → 3,5-cyclic AMP(1-) + Diphosphate  (cytosol)
   Genes: (SEEN176_RS25970 or WP_000281718.1) or (WP_000281718.1 or SEEN176_RS25970)

8. 3, 5-Cyclic-Nucleotide Phosphodiesterase, EC 3.1.4.17, 3.1.4.53
   3,5-cyclic AMP(1-) + Water → AMP + proton  (cytosol)
   Genes: SEEN176_RS43625

9. ADPribose Diphosphatase, EC 3.6.1.13
   ADPribose + Water → AMP + 2 proton + alpha-D-Ribose 5-phosphate  (cytosol)
   Genes: SEEN176_RS43615

10. AMP nucleosidase, EC 3.2.2.4
   AMP + Water → Adenine + alpha-D-Ribose 5-phosphate  (cytosol)
   Genes: SEEN176_RS37120 or WP_000428191.1

11. Purine-Nucleoside Phosphorylase (Adenosine), EC 2.4.2.1
   Adenosine + hydrogenphosphate ⇌ Adenine + alpha-D-Ribose 1-phosphate  (cytosol)
   Genes: SEEN176_RS45740 or SEEN176_RS31730 or (WP_000224864.1 or WP_001119750.1)

12. Purine-Nucleoside Phosphorylase (Xanthosine), EC 2.4.2.-, 2.4.2.1
   hydrogenphosphate + xanthosine ⇌ alpha-D-Ribose 1-phosphate + Xanthine  (cytosol)
   Genes: SEEN176_RS45740 or SEEN176_RS31730 or (WP_001119750.1 or WP_000224864.1)

13. Ap4A hydrolase, EC 3.6.1.41
   P(1),P(4)-bis(5-adenosyl) tetraphosphate(4-) + Water → 2 ADP + 2 proton  (cytosol)
   Genes: SEEN176_RS45165

14. 3, 5-Bisphosphate Nucleotidase, EC 3.1.3.7, 3.1.3.97
   Water + adenosine 3,5-bismonophosphate(4-) → AMP + hydrogenphosphate  (cytosol)
   Genes: SEEN176_RS27450

15. 3,5-Cyclic-nucleotide 5-nucleotidohydrolase
   3,5-Cyclic nucleotide + Water ⇌ Nucleoside 5-phosphate  (cytosol)
   Genes: SEEN176_RS43625

16. ATPcytidine 5-Phosphotransferase, EC 2.7.1.213, 2.7.1.48
   ATP + Cytidine → ADP + CMP + proton  (cytosol)
   Genes: SEEN176_RS37705 or WP_000132080.1 or (SEEN176_RS44660 or WP_001670246.1)

17. cytidine kinase (GTP), EC 2.7.1.213, 2.7.1.48
   Cytidine + GTP → CMP + GDP + proton  (cytosol)
   Genes: SEEN176_RS37705 or WP_000132080.1 or (SEEN176_RS44660 or WP_001670246.1)

18. Cytidylate Kinase (CMP), EC 2.7.4.14, 2.7.4.25
   ATP + CMP ⇌ ADP + CDP  (cytosol)
   Genes: SEEN176_RS40575 or WP_000125007.1

19. adenylate kinase (CTP)
   AMP + CTP ⇌ ADP + CDP  (cytosol)
   Genes: 859197.3.511_17.peg

20. Nucleoside-Diphosphate Kinase (ATP:CDP), EC 2.7.4.6
   ATP + CDP ⇌ ADP + CTP  (cytosol)
   Genes: SEEN176_RS34380 or WP_000963846.1

21. dCTP deaminase, EC 3.5.4.13
   CTP + Water + proton → Ammonium + UTP  (cytosol)
   Genes: WP_001234783.1 or SEEN176_RS37700

22. CTP Synthase (NH3), EC 6.3.4.2
   ATP + Ammonium + UTP → ADP + CTP + 2 proton + hydrogenphosphate  (cytosol)
   Genes: SEEN176_RS44805 or (WP_000207649.1 or SEEN176_RS43135)

23. ribonucleoside-triphosphate reductase (CTP), EC 1.17.4.2
   CTP + Reduced thioredoxin → dCTP + Water + Oxidized thioredoxin  (cytosol)
   Genes: SEEN176_RS27590

24. adenylate kinase (dCTP)
   AMP + dCTP ⇌ ADP + dCDP  (cytosol)
   Genes: 859197.3.511_17.peg

25. Cytidylate Kinase (dCMP), EC 2.7.4.13, 2.7.4.14, 2.7.4.25
   ATP + dCMP ⇌ ADP + dCDP  (cytosol)
   Genes: SEEN176_RS40575 or WP_000125007.1

26. Nucleoside-Diphosphate Kinase (ATP:dCDP), EC 2.7.4.6
   ATP + dCDP ⇌ ADP + dCTP  (cytosol)
   Genes: SEEN176_RS34380 or WP_000963846.1

27. dCTP deaminase, EC 3.5.4.13
   dCTP + Water + proton → dUTP + Ammonium  (cytosol)
   Genes: WP_001234783.1 or SEEN176_RS37700

28. adenylate kinase (dUTP)
   AMP + dUTP ⇌ ADP + dUDP  (cytosol)
   Genes: 859197.3.511_17.peg

29. Nucleoside-Diphosphate Kinase (ATP:dUDP), EC 2.7.4.6
   ATP + dUDP ⇌ ADP + dUTP  (cytosol)
   Genes: SEEN176_RS34380 or WP_000963846.1

30. ATP:dUMP Phosphotransferase, EC 3.2.1.18
   ATP + dUMP ⇌ ADP + dUDP  (cytosol)
   Genes: SEEN176_RS35380 or WP_000046966.1

31. UTPcytidine 5-phosphotransferase, EC 2.7.1.48
   Cytidine + UTP → CMP + proton + UDP  (cytosol)
   Genes: SEEN176_RS37705 or WP_000132080.1 or (SEEN176_RS44660 or WP_001670246.1)

32. Nucleoside-Diphosphate Kinase (ATP:UDP), EC 2.7.4.6
   ATP + UDP ⇌ ADP + UTP  (cytosol)
   Genes: 859197.3.1846_16.peg

33. ribonucleoside-triphosphate reductase (UTP), EC 1.17.4.2
   Reduced thioredoxin + UTP → dUTP + Water + Oxidized thioredoxin  (cytosol)
   Genes: SEEN176_RS27590

34. Uridine triphosphate:AMP phosphotransferase, EC 2.7.4.10
   AMP + UTP ⇌ ADP + UDP  (cytosol)
   Genes: 859197.3.511_17.peg

35. Ribonucleoside-Diphosphate Reductase (CDP), EC 1.17.4.1
   CDP + Reduced thioredoxin → dCDP + Water + Oxidized thioredoxin  (cytosol)
   Genes: SEEN176_RS32440 or (SEEN176_RS32760 and SEEN176_RS32755 and SEEN176_RS32765) or SEEN176_RS32445

36. Deoxyguanylate Kinase (dGMP:ATP), EC 2.7.4.12, 2.7.4.13, 2.7.4.8
   ATP + dGMP ⇌ ADP + dGDP  (cytosol)
   Genes: (WP_000046966.1 or SEEN176_RS35380) or (SEEN176_RS35380 or WP_000046966.1)

37. adenylate kinase (dGTP)
   AMP + dGTP ⇌ ADP + dGDP  (cytosol)
   Genes: 859197.3.511_17.peg

38. Nucleoside-Diphosphate Kinase (ATP:dGDP), EC 2.7.4.6
   ATP + dGDP ⇌ ADP + dGTP  (cytosol)
   Genes: SEEN176_RS34380 or WP_000963846.1

39. Nucleoside triphosphate tripolyhydrolase, EC 3.1.5.1
   dGTP + Water → Deoxyguanosine + triphosphate(5-)  (cytosol)
   Genes: WP_000146450.1

40. adenylate kinase (Inorganic triphosphate), EC 2.7.4.3
   AMP + triphosphate(5-) ⇌ ADP + Diphosphate  (cytosol)
   Genes: SEEN176_RS28155 or WP_001220236.1 or SEEN176_RS48970

41. Deoxyuridine Kinase (ATP:Deoxyuridine), EC 2.7.1.145, 2.7.1.21
   ATP + Deoxyuridine → ADP + dUMP + proton  (cytosol)
   Genes: (SEEN176_RS30895 or WP_000068097.1) or WP_001173663.1

42. Thymidylate Synthase, EC 2.1.1.45
   dUMP + 5,10-Methylenetetrahydrofolate → 7,8-Dihydrofolate + dTMP  (cytosol)
   Genes: 859197.3.4052_20.peg

43. DTMP Kinase, EC 2.7.4.12, 2.7.4.13, 2.7.4.9
   ATP + dTMP → ADP + dTDP  (cytosol)
   Genes: WP_000535396.1 or SEEN176_RS39485

44. adenylate kinase (dTTP)
   AMP + dTTP ⇌ ADP + dTDP  (cytosol)
   Genes: 859197.3.511_17.peg

45. Nucleoside-Diphosphate Kinase (ATP:dTDP), EC 2.7.4.6
   ATP + dTDP ⇌ ADP + dTTP  (cytosol)
   Genes: SEEN176_RS34380 or WP_000963846.1

46. Deoxyuridine Phosphorylase, EC 2.4.2.1, 2.4.2.2, 2.4.2.3, 2.4.2.4
   Deoxyuridine + hydrogenphosphate ⇌ 2-Deoxy-D-ribose 1-phosphate + uracil  (cytosol)
   Genes: SEEN176_RS45740 or (WP_000224864.1 or WP_001119750.1)

47. guanosine-5-triphosphate,3-diphosphate diphosphatase, EC 3.6.1.40
   Guanosine 3-diphosphate 5-triphosphate + Water → proton + hydrogenphosphate + Guanosine 3,5-bis(diphosphate)  (cytosol)
   Genes: SEEN176_RS25845 or WP_001089447.1

48. guanosine-3,5-bis(diphosphate) 3-diphosphatase, EC 3.1.7.2
   Water + Guanosine 3,5-bis(diphosphate) → GDP + Diphosphate  (cytosol)
   Genes: SEEN176_RS35370 or SEEN176_RS44760

49. Inosine hydrolase, EC 3.2.2.8
   Water + Inosine → Hypoxanthine + D-ribose  (cytosol)
   Genes: SEEN176_RS29885 or SEEN176_RS45345

50. Nucleoside-Diphosphate Kinase (ATP:GDP), EC 2.7.4.6
   ATP + GDP ⇌ ADP + GTP  (cytosol)
   Genes: SEEN176_RS34380 or WP_000963846.1

51. Nucleoside-Diphosphate Kinase (ATP:DIDP), EC 2.7.4.6
   ATP + dIDP ⇌ ADP + dITP(4-)  (cytosol)
   Genes: WP_000963846.1

52. ATP:nucleoside-phosphate phosphotransferase
   ATP + Nucleoside phosphate ⇌ ADP + Nucleoside diphosphate  (cytosol)
   Genes: WP_000046966.1 or SEEN176_RS35380

53. 5-Nucleotidase (dAMP), EC 3.1.3.5, 3.1.3.89
   dAMP(2-) + Water → 2-deoxyadenosine + hydrogenphosphate  (cytosol)
   Genes: SEEN176_RS28185 or SEEN176_RS45430 or SEEN176_RS48225

54. Deoxyadenosine Deaminase, EC 3.5.4.4
   2-deoxyadenosine + Water + proton → Deoxyinosine + Ammonium  (cytosol)
   Genes: SEEN176_RS29320 or WP_000565571.1

55. 5-Nucleotidase (AMP), EC 3.1.3.5
   AMP + Water → Adenosine + hydrogenphosphate  (cytosol)
   Genes: SEEN176_RS28185 or SEEN176_RS45430 or SEEN176_RS48225

56. Adenosine Kinase, EC 2.7.1.20, 2.7.1.74
   Adenosine + ATP → ADP + AMP + proton  (cytosol)
   Genes: WP_001270913.1 or SEEN176_RS44895

57. 5-Nucleotidase (dGMP), EC 3.1.3.5, 3.1.3.89
   dGMP + Water → Deoxyguanosine + hydrogenphosphate  (cytosol)
   Genes: SEEN176_RS48225 or SEEN176_RS45430 or SEEN176_RS28185

58. 3, 5-Cyclic-Nucleotide Phosphodiesterase, EC 3.1.4.17, 3.1.4.35
   3,5-cyclic GMP(1-) + Water → GMP + proton  (cytosol)
   Genes: SEEN176_RS43625

59. Guanylate Kinase (GMP:ATP), EC 2.7.4.8
   ATP + GMP ⇌ ADP + GDP  (cytosol)
   Genes: (WP_000046966.1 or SEEN176_RS35380) or (SEEN176_RS35380 or WP_000046966.1)

60. guanylate kinase (GMPdATP), EC 2.7.4.8
   dATP + GMP ⇌ dADP + GDP  (cytosol)
   Genes: WP_000046966.1 or SEEN176_RS35380

61. adenylate kinase (dATP)
   AMP + dATP ⇌ ADP + dADP  (cytosol)
   Genes: 859197.3.511_17.peg

62. Nucleoside-Diphosphate Kinase (ATP:dADP), EC 2.7.4.6
   ATP + dADP ⇌ ADP + dATP  (cytosol)
   Genes: SEEN176_RS34380 or WP_000963846.1

63. ATP:AMP Phosphotransferase Ec:2.7.4.11
   ATP + dAMP(2-) ⇌ ADP + dADP  (cytosol)
   Genes: SEEN176_RS48970 or WP_001220236.1 or SEEN176_RS28155

64. GMP Reductase, EC 1.7.1.7
   GMP + 2 proton + Nicotinamide adenine dinucleotide phosphate - reduced → IMP + Nicotinamide adenine dinucleotide phosphate + Ammonium  (cytosol)
   Genes: 859197.3.4126.peg

65. Adenylosuccinate Synthase, EC 6.3.4.4
   L-aspartate + GTP + IMP → N6-(1,2-Dicarboxyethyl)-AMP + GDP + 2 proton + hydrogenphosphate  (cytosol)
   Genes: 859197.3.316.peg

66. IMP Dehydrogenase, EC 1.1.1.205
   Water + IMP + Nicotinamide adenine dinucleotide → proton + Nicotinamide adenine dinucleotide - reduced + Xanthosine 5-phosphate  (cytosol)
   Genes: 859197.3.1827_19.peg

67. GMP Synthase, EC 6.3.5.2
   ATP + L-glutamine + Water + Xanthosine 5-phosphate → AMP + L-glutamate + GMP + 2 proton + Diphosphate  (cytosol)
   Genes: 859197.3.1828_17.peg

68. 5-Nucleotidase (GMP), EC 3.1.3.5
   GMP + Water → Guanosine + hydrogenphosphate  (cytosol)
   Genes: SEEN176_RS28185 or SEEN176_RS45430 or SEEN176_RS48225

69. Guanosine ribohydrolase, EC 3.2.2.1
   Guanosine + Water → Guanine + D-ribose  (cytosol)
   Genes: SEEN176_RS45345 or SEEN176_RS29885

70. guanosine kinase, EC 2.7.1.73
   ATP + Guanosine → ADP + GMP + proton  (cytosol)
   Genes: SEEN176_RS28170

71. Guanosine Aminohydrolase, EC 3.5.4.15
   Guanosine + Water + proton ⇌ Ammonium + xanthosine  (cytosol)
   Genes: SEEN176_RS37485

72. Xanthosine hydrolase, EC 3.2.2.8
   Water + xanthosine → D-ribose + Xanthine  (cytosol)
   Genes: SEEN176_RS45345 or SEEN176_RS29885

73. 5-Nucleotidase (XMP), EC 3.1.3.5
   Water + Xanthosine 5-phosphate → hydrogenphosphate + xanthosine  (cytosol)
   Genes: SEEN176_RS45430 or SEEN176_RS48225 or SEEN176_RS28185

74. Ribonucleoside-Diphosphate Reductase (ADP), EC 1.17.4.1
   ADP + Reduced thioredoxin → dADP + Water + Oxidized thioredoxin  (cytosol)
   Genes: SEEN176_RS32440 or (SEEN176_RS32755 and SEEN176_RS32765 and SEEN176_RS32760) or SEEN176_RS32445

75. Ribonucleoside-Diphosphate Reductase (GDP), EC 1.17.4.1
   GDP + Reduced thioredoxin → dGDP + Water + Oxidized thioredoxin  (cytosol)
   Genes: SEEN176_RS32440 or (SEEN176_RS32760 and SEEN176_RS32765 and SEEN176_RS32755) or SEEN176_RS32445

76. Ribonucleoside-Diphosphate Reductase (UDP), EC 1.17.4.1
   Reduced thioredoxin + UDP → dUDP + Water + Oxidized thioredoxin  (cytosol)
   Genes: SEEN176_RS32440 or (SEEN176_RS32760 and SEEN176_RS32755 and SEEN176_RS32765) or SEEN176_RS32445

77. ribonucleoside-triphosphate reductase (ATP), EC 1.17.4.2
   ATP + Reduced thioredoxin → dATP + Water + Oxidized thioredoxin  (cytosol)
   Genes: SEEN176_RS27590

78. ribonucleoside-triphosphate reductase (GTP), EC 1.17.4.2
   GTP + Reduced thioredoxin → dGTP + Water + Oxidized thioredoxin  (cytosol)
   Genes: SEEN176_RS27590

79. Sulfate Adenylyltransferase, EC 2.7.7.4
   ATP + proton + sulfate → 5-adenylyl sulfate(2-) + Diphosphate  (cytosol)
   Genes: 859197.3.4570_9.peg or 859197.3.4571_10.peg

80. Adenylyl-Sulfate Kinase, EC 2.7.1.25
   5-adenylyl sulfate(2-) + ATP → ADP + proton + Phosphoadenosine phosphosulfate  (cytosol)
   Genes: 859197.3.4569.peg

81. Thymidine Kinase (ATP:Thymidine), EC 2.7.1.145, 2.7.1.21
   ATP + Thymidine → ADP + dTMP + proton  (cytosol)
   Genes: (WP_000068097.1 or SEEN176_RS30895) or WP_001173663.1

82. UMP Kinase, EC 2.7.4.14, 2.7.4.22, 2.7.4.4
   ATP + UMP ⇌ ADP + UDP  (cytosol)
   Genes: (SEEN176_RS48970 or WP_001220236.1 or SEEN176_RS28155) or (WP_000046966.1 or SEEN176_RS35380)

83. ITPcytidine 5-phosphotransferase, EC 2.7.4.14
   Cytidine + ITP(3-) → CMP + proton + IDP(3-)  (cytosol)
   Genes: (WP_000125007.1 or SEEN176_RS40575) or (WP_001670246.1 or SEEN176_RS44660)

84. Nucleoside-Diphosphate Kinase (ATP:IDP), EC 2.7.4.6
   ATP + IDP(3-) ⇌ ADP + ITP(3-)  (cytosol)
   Genes: SEEN176_RS34380 or WP_000963846.1

Genes: WP_000589388.1, SEEN176_RS48895, SEEN176_RS27445, 859197.3.511_17.peg, SEEN176_RS28155, WP_001220236.1, SEEN176_RS48970, SEEN176_RS25970, WP_000281718.1, WP_001270913.1, SEEN176_RS44895, SEEN176_RS43615, 859197.3.4569.peg, 859197.3.316.peg, SEEN176_RS37120, WP_000428191.1, SEEN176_RS45165, SEEN176_RS27450, SEEN176_RS43625, SEEN176_RS44805, WP_000207649.1, SEEN176_RS43135, SEEN176_RS37705, WP_000132080.1, SEEN176_RS44660, WP_001670246.1, WP_000125007.1, SEEN176_RS40575, SEEN176_RS29320, WP_000565571.1, WP_001234783.1, SEEN176_RS37700, WP_000046966.1, SEEN176_RS35380, WP_000535396.1, SEEN176_RS39485, SEEN176_RS30895, WP_000068097.1, WP_001173663.1, SEEN176_RS45740, WP_000224864.1, WP_001119750.1, 859197.3.4126.peg, 859197.3.1828_17.peg, SEEN176_RS45345, SEEN176_RS29885, SEEN176_RS28170, SEEN176_RS25845, WP_001089447.1, 859197.3.1827_19.peg, SEEN176_RS34380, WP_000963846.1, 859197.3.1846_16.peg, SEEN176_RS45430, SEEN176_RS48225, SEEN176_RS28185, WP_000146450.1, SEEN176_RS35370, SEEN176_RS44760, SEEN176_RS31730, SEEN176_RS32440, SEEN176_RS32755, SEEN176_RS32765, SEEN176_RS32760, SEEN176_RS32445, SEEN176_RS27590, 859197.3.4570_9.peg, 859197.3.4571_10.peg, 859197.3.4052_20.peg, SEEN176_RS37485